# Cardiolipin Biosynthesis CL(i-14:0/18:2(9Z,11Z)/20:0/i-20:0) (PW329846)

Organism: Mus musculus
Category: Metabolic
Propagated by homology from PW244025

## Summary
Cardiolipin (CL) is an important component of the inner mitochondrial membrane where it constitutes about 20% of the total lipid composition. It is essential for the optimal function of numerous enzymes that are involved in mitochondrial energy metabolism (Wikipedia). Cardiolipin biosynthesis occurs mainly in the mitochondria, but there also exists an alternative synthesis route for CDP-diacylglycerol that takes place in the endoplasmic reticulum. This second route may supplement this pathway. All membrane-localized enzymes are coloured dark green in the image. First, dihydroxyacetone phosphate (or glycerone phosphate) from glycolysis is used by the cytosolic enzyme glycerol-3-phosphate dehydrogenase [NAD(+)] to synthesize sn-glycerol 3-phosphate. Second, the mitochondrial outer membrane enzyme glycerol-3-phosphate acyltransferase esterifies an acyl-group to the sn-1 position of sn-glycerol 3-phosphate to form 1-acyl-sn-glycerol 3-phosphate (lysophosphatidic acid or LPA). Third, the enzyme 1-acyl-sn-glycerol-3-phosphate acyltransferase converts LPA into phosphatidic acid (PA or 1,2-diacyl-sn-glycerol 3-phosphate) by esterifying an acyl-group to the sn-2 position of the glycerol backbone. PA is then transferred to the inner mitochondrial membrane to continue cardiolipin synthesis. Fourth, magnesium-dependent phosphatidate cytidylyltransferase catalyzes the conversion of PA into CDP-diacylglycerol. Fifth, CDP-diacylglycerol--glycerol-3-phosphate 3-phosphatidyltransferase synthesizes phosphatidylglycerophosphate (PGP). Sixth, phosphatidylglycerophosphatase and protein-tyrosine phosphatase dephosphorylates PGP to form phosphatidylglycerol (PG). Last, cardiolipin synthase catalyzes the synthesis of cardiolipin by transferring a phosphatidyl group from a second CDP-diacylglycerol to PG. It requires a divalent metal cation cofactor.

## Reactions among these elements
1. Dihydroxyacetone phosphate + NADH => Glycerol 3-phosphate + NAD; enzyme: Glycerol-3-phosphate dehydrogenase [NAD(+)], cytoplasmic (Gpd1)
2. Isotetradecanoyl-CoA + Glycerol 3-phosphate => Coenzyme A + LysoPA(i-14:0/0:0); enzyme: Glycerol-3-phosphate acyltransferase

## Proteins
Glycerol-3-phosphate dehydrogenase [NAD(+)], cytoplasmic (Gpd1, P13707); Glycerol-3-phosphate dehydrogenase [NAD(+)], cytoplasmic (Gpd1, Q5DTS5); 1-Acyl-sn-glycerol-3-phosphate acyltransferase epsilon (Agpat5, Q9D1E8); 1-acyl-sn-glycerol-3-phosphate acyltransferase epsilon (Agpat5, Q8CGN6); Phosphatidate cytidylyltransferase 2 (Cds2, Q99L43); Phosphatidate cytidylyltransferase 2 (Cds2, Q6NSU1); CDP-diacylglycerol--glycerol-3-phosphate 3-phosphatidyltransferase, mitochondrial (Pgs1, Q8BHF7); CDP-diacylglycerol--glycerol-3-phosphate 3-phosphatidyltransferase, mitochondrial (Pgs1, Q8R4R7); Phosphatidylglycerophosphatase and protein-tyrosine phosphatase 1 (Ptpmt1, Q66GT5); Phosphatidylglycerophosphatase and protein-tyrosine phosphatase 1 (Ptpmt1, Q9D622); Glycerol-3-phosphate acyltransferase; Cardiolipin synthase

## Genes in the diagram
Gpam, Crls1

## Metabolites
(9Z,11Z)-Octadecadienoyl-CoA; CDP-DG(i-14:0/18:2(9Z,11Z)); Coenzyme A; Cytidine monophosphate; Cytidine triphosphate; Dihydroxyacetone phosphate; Glycerol 3-phosphate; Hydrogen Ion; Isotetradecanoyl-CoA; LysoPA(i-14:0/0:0); NAD; NADH; PG(16:0/16:0); Phosphate; Pyrophosphate; Water